Achromobacter xylosoxidans GCA_040438975.1 (cristalzucsd/Achromobacter_xylosoxidans): Nitrogen metabolism
Organism: Achromobacter xylosoxidans
17 reactions and 18 genes.
The model file names no subsystems; reactions are grouped by the subsystem or pathway that their identifiers have in BiGG, VMH, KEGG or MetaCyc, so a group may be only a fragment of its pathway.

reaction | equation | compartment | EC | gene rule | PMID
PEAMNOpp: Phenethylamine oxidase | Phenethylamine + H2O + O2 => Ammonium + Phenylacetaldehyde + Hydrogen peroxide | periplasm | 1.4.3.4, 1.4.3.22, 1.4.3.21, 1.4.3.6 | - | -
NO3R1bpp: Nitrate reductase (Ubiquinol-8) | H2O [periplasm] + Nitrite [periplasm] + Ubiquinone-8 [cytoplasm] <=> Ubiquinol-8 [cytoplasm] + Nitrate [periplasm] | several | - | - | -
FORA: Formamidase | H2O + Formamide => Ammonium + Formate | cytoplasm | 3.5.1.49 | G_XCG89060__46__1 | -
CBMKr: Carbamate kinase | Ammonium + ATP + CO2 <=> 2 H+ + ADP + Carbamoyl phosphate | cytoplasm | 2.7.2.2 | G_XCG88322__46__1 | -
CYNTAH: Cyanate aminohydrolase | 3 H+ + Cyanate + Bicarbonate => Ammonium + 2 CO2 | cytoplasm | 4.2.1.104 | G_XCG94210__46__1 | -
OXAMTC: Oxamate transcarbamoylase | Phosphate + Oxalureate => Oxamate + Carbamoyl phosphate | cytoplasm | 2.1.3.5 | G_XCG89466__46__1 | -
NODOx: Nitric oxide dioxygenase | 2 O2 + 2 Nitric oxide + NADH => H+ + NAD+ + 2 Nitrate | cytoplasm | 1.14.12.17 | G_XCG93239__46__1 | -
NITR: Nitrate reductase (NADH) | H+ + NADH + Nitrate <=> NAD+ + H2O + Nitrite | cytoplasm | 1.7.1.2 | G_XCG90278__46__1 and G_XCG90278__46__1 | -
NTRIR2y: Nitrate reductase (NADH) | 5 H+ + 3 NADPH + Nitrite <=> Ammonium + 3 NADP+ + 2 H2O | cytoplasm | 1.7.1.4 | G_XCG90276__46__1 and G_XCG90277__46__1 | -
NODOy: Nitric oxide dioxygenase | 2 O2 + 2 Nitric oxide + NADPH => H+ + NADP+ + 2 Nitrate | cytoplasm | 1.14.12.17 | G_XCG93239__46__1 | -
UREASE: Urea carboxylase | Urea + ATP + Bicarbonate <=> H+ + ADP + Phosphate + Allophanate | cytoplasm | 6.3.4.6 | G_XCG90136__46__1 | -
ALPHNH: Allophanate hydrolase | 3 H+ + H2O + Allophanate <=> 2 Ammonium + 2 CO2 | cytoplasm | 3.5.1.54 | ((G_XCG91718__46__1 or G_XCG91362__46__1) and (G_XCG91363__46__1 or G_XCG91717__46__1)) or G_XCG90137__46__1 | -
NHFRBO: NADH:flavorubredoxin oxidoreductase | H+ + 2 Nitric oxide + NADH => NAD+ + Nitrous oxide + H2O | cytoplasm | 1.7.1.14 | G_XCG93973__46__1 and G_XCG91832__46__1 | -
ALLTN: Allantoinase | H2O + Allantoin => H+ + Allantoate | cytoplasm | 3.5.2.5 | G_XCG90544__46__1 | -
ALLTAMH2: Allantoate amidinohydrolase | 2 H+ + H2O + Allantoate => Ammonium + S-ureidoglycine + CO2 | cytoplasm | - | G_XCG93150__46__1 | -
UGCIAMH: Ureidoglycine aminohydrolase | H2O + S-ureidoglycine => Ammonium + (-)-Ureidoglycolate | cytoplasm | - | - | -
UGLYCH: Ureidoglycolate hydrolase | 2 H+ + H2O + (-)-Ureidoglycolate => Glyoxylate + 2 Ammonium + CO2 | cytoplasm | 3.5.3.19, 3.5.1.116 | - | -